Histidine metabolism - Brachyspira pilosicoli B2904
KEGG pathway bpj00340
Organism: Brachyspira pilosicoli B2904 (Prokaryotes > Bacteria > Spirochaetota > Brachyspira)
Derived from the reference map by orthology, which does not show that the pathway is active here.
Class: Metabolism > Amino acid metabolism

Reactions
  N-(5'-Phospho-D-1'-ribulosylformimino)-5-amino-1-(5''-phospho-D-ribosyl)-4-imidazolecarboxamide => D-erythro-1-(Imidazol-4-yl)glycerol 3-phosphate. N-(5'-Phospho-D-1'-ribulosylformimino)-5-amino-1-(5''-phospho-D-ribosyl)-4-imidazolecarboxamide + L-Glutamine <=> D-erythro-1-(Imidazol-4-yl)glycerol 3-phosphate + 1-(5'-Phosphoribosyl)-5-amino-4-imidazolecarboxamide + L-Glutamate (R04558, EC 4.3.2.10). Catalysed by imidazole glycerol-phosphate synthase subunit HisF: B2904_orf691.
  L-Histidinol phosphate => L-Histidinol. L-Histidinol phosphate + H2O <=> L-Histidinol + Orthophosphate (R03013, EC 3.1.3.15). Catalysed by histidinol-phosphatase (PHP family): B2904_orf2136, B2904_orf474.
  Imidazole-4-acetaldehyde => Imidazole-4-acetate. Imidazole-4-acetaldehyde + NAD+ + H2O <=> Imidazole-4-acetate + NADH + H+ (R04065, EC 1.2.1.3). Catalysed by aldehyde dehydrogenase (NAD+): ywdH (B2904_orf1130).
